NT5022 (franciscozorrilla/melanie_screen_GEMs): Reactions with no subsystem
Organism: an organism or community that the file does not name
11 reactions and 9 genes.

1. Cystathionine b synthase
   L-Homocysteine + L-Serine → H2O + L Cystathionine  (cytosol)

2. Cystathionine g lyase
   H2O + L Cystathionine → 2-Oxobutanoate + L-Cysteine + Ammonium  (cytosol)
   Genes: NZ_CP028341_1_520

3. SCYSSL
   2 Reduced glutathione + S-Sulfo-L-cysteine ⇌ L-Cysteine + Oxidized glutathione + H+ + Sulfite  (cytosol)

4. Biomass reaction
   0.000215957 10-Formyltetrahydrofolate + 0.497466 L-Alanine + 0.000215957 S-Adenosyl-L-methionine + 0.286451 L-Arginine + 0.233442 L-Asparagine + 0.233442 L-Aspartate + 52.4155 ATP + 0.00504062 Calcium + 0.00504062 Chloride + 0.000557809 CoA + 9.68419e-05 Co2+ + 0.129292 CTP + 0.000686609 Cu2+ + 0.0886878 L-Cysteine + 0.0253397 DATP + 0.0261638 DCTP + 0.0261638 DGTP + 0.0253397 DTTP + 0.000215957 FAD + 0.00650293 Fe2+ + 0.00756142 Fe3+ + 0.254849 L-Glutamine + 0.254849 L-Glutamate + 0.59329 Glycine + 0.208303 GTP + 47.0666 H2O + 0.0917461 L-Histidine + 0.281354 L-Isoleucine + 0.189029 Potassium + 0.436303 L-Leucine + 0.332324 L-Lysine + 0.148832 L-Methionine + 0.00840103 Magnesium + 0.000215957 5,10-Methylenetetrahydrofolate + 0.000669178 Mn2+ + 9.68419e-05 Menaquinol 8 + 0.00177318 NAD+ + 0.000432883 NADP+ + 0.179414 L-Phenylalanine + 0.214074 L-Proline + 0.000215957 Pyridoxal 5'-phosphate + 0.000215957 Riboflavin + 0.208977 L-Serine + 0.004201 Sulfate + 0.000215957 5,6,7,8-Tetrahydrofolate + 0.000215957 Thiamine diphosphate + 0.245675 L-Threonine + 0.0550478 L-Tryptophan + 0.133541 L-Tyrosine + 0.0968419 Undecaprenyl-diphospho-N-acetylmuramoyl-(N-acetylglucosamine)-L-ala-D-glu-meso-2,6-diaminopimeloyl-D-ala-D-ala + 0.139553 UTP + 0.409798 L-Valine + 0.000330231 Zinc → 52.2462 ADP + 52.2462 H+ + 52.242 Phosphate + 0.749462 Diphosphate  (cytosol)

5. Flavodoxin reductase (NADPH), EC 1.19.1.1, 1.19.1.
   H+ + NADPH + Flavodoxin (oxidized) - obsolete → NADP+ + Flavodoxin (reduced) - obsolete  (cytosol)
   Genes: NZ_CP028341_1_1588

6. Acetohydroxy acid isomeroreductase, EC 1.1.1.86
   (S)-2-Acetolactate + H+ + NADPH → (R)-2,3-Dihydroxy-3-methylbutanoate + NADP+  (cytosol)
   Genes: NZ_CP028341_1_83 or NZ_CP028341_1_84

7. Nicotinate phosphoribosyltransferase
   Nicotinate D-ribonucleotide + Diphosphate ⇌ H+ + Nicotinate + 5-Phospho-alpha-D-ribose 1-diphosphate  (cytosol)
   Genes: NZ_CP028341_1_237

8. Phosphoglycerate kinase
   3-Phospho-D-glyceroyl phosphate + ADP ⇌ 3-Phospho-D-glycerate + ATP  (cytosol)
   Genes: NZ_CP028341_1_1017

9. Phosphoglycerate mutase, EC 5.4.2.12
   3-Phospho-D-glycerate ⇌ D-Glycerate 2-phosphate  (cytosol)
   Genes: NZ_CP028341_1_1052

10. PPGKr, EC 3.1.3.9
   D-Glucose 6-phosphate + H2O → D-Glucose + Phosphate  (cytosol)
   Genes: NZ_CP028341_1_1135

11. Phosphonate hydrogenase (periplasm)
   H2O + Phosphonate → H2 + Phosphate  (periplasm)
   Genes: NZ_CP028341_1_1706